A KEGG organism pathway
Organism: Pterocles gutturalis (yellow-throated sandgrouse) (Eukaryotes > Animals > Birds > other Neoaves) (part 5 of 11)
Derived from the reference map by orthology, which does not show that the pathway is active here.

Reaction sequence 72 (genes listed for only part of it):
Step 3: (24R,25R)-3alpha,7alpha,12alpha,24-Tetrahydroxy-5beta-cholestanoyl-CoA <=> 3alpha,7alpha,12alpha-Trihydroxy-5beta-24-oxocholestanoyl-CoA. (24R,25R)-3alpha,7alpha,12alpha,24-Tetrahydroxy-5beta-cholestanoyl-CoA + NAD+ <=> 3alpha,7alpha,12alpha-Trihydroxy-5beta-24-oxocholestanoyl-CoA + NADH + H+ (R04812, EC 1.1.1.-). Catalysed by (3R)-3-hydroxyacyl-CoA dehydrogenase / 3a,7a,12a-trihydroxy-5b-cholest-24-enoyl-CoA hydratase / enoyl-CoA hydratase 2: HSD17B4.
Step 4: 3alpha,7alpha,12alpha-Trihydroxy-5beta-24-oxocholestanoyl-CoA <=> Choloyl-CoA. Reaction R03719. No gene is listed for this step.
Step 5: New starting compound: (25S)-3alpha,7alpha-Dihydroxy-5beta-cholestanoyl-CoA <=> (24E)-3alpha,7alpha-Dihydroxy-5beta-cholest-24-enoyl-CoA. (25S)-3alpha,7alpha-Dihydroxy-5beta-cholestanoyl-CoA + Acceptor <=> (24E)-3alpha,7alpha-Dihydroxy-5beta-cholest-24-enoyl-CoA + Reduced acceptor (R08740, EC 1.17.99.3). Catalysed by 3alpha,7alpha,12alpha-trihydroxy-5beta-cholestanoyl-CoA 24-hydroxylase: ACOX2.
Step 6: (24E)-3alpha,7alpha-Dihydroxy-5beta-cholest-24-enoyl-CoA <=> (24R,25R)-3alpha,7alpha,24-Trihydroxy-5beta-cholestanoyl-CoA. (24E)-3alpha,7alpha-Dihydroxy-5beta-cholest-24-enoyl-CoA + H2O <=> (24R,25R)-3alpha,7alpha,24-Trihydroxy-5beta-cholestanoyl-CoA (R04809, EC 4.2.1.107). Catalysed by (3R)-3-hydroxyacyl-CoA dehydrogenase / 3a,7a,12a-trihydroxy-5b-cholest-24-enoyl-CoA hydratase / enoyl-CoA hydratase 2: HSD17B4.
Step 7: (24R,25R)-3alpha,7alpha,24-Trihydroxy-5beta-cholestanoyl-CoA <=> 3alpha,7alpha-Dihydroxy-5beta-24-oxocholestanoyl-CoA. (24R,25R)-3alpha,7alpha,24-Trihydroxy-5beta-cholestanoyl-CoA + NAD+ <=> 3alpha,7alpha-Dihydroxy-5beta-24-oxocholestanoyl-CoA + NADH + H+ (R04810, EC 1.1.1.-). Catalysed by (3R)-3-hydroxyacyl-CoA dehydrogenase / 3a,7a,12a-trihydroxy-5b-cholest-24-enoyl-CoA hydratase / enoyl-CoA hydratase 2: HSD17B4.
Step 8: 3alpha,7alpha-Dihydroxy-5beta-24-oxocholestanoyl-CoA <=> Chenodeoxycholoyl-CoA. Reaction R04811. No gene is listed for this step.

Reaction sequence 73 (genes listed for only part of it):
Step 1: L-Tryptophan <=> L-Formylkynurenine. Reaction R00678 (TDO2, 104471341), as in step 1 of reaction sequence 70.
Step 2: L-Formylkynurenine <=> L-Kynurenine. Reaction R01959. No gene is listed for this step.
Step 3: L-Kynurenine <=> 3-Hydroxy-L-kynurenine. Reaction R01960 (KMO), as in step 3 of reaction sequence 70.
Step 4: 3-Hydroxy-L-kynurenine <=> 3-Hydroxyanthranilate. Reaction R02668 (KYNU), as in step 4 of reaction sequence 70.
Step 5: 3-Hydroxyanthranilate <=> 2-Amino-3-carboxymuconate semialdehyde. Reaction R02665 (HAAO), as in step 5 of reaction sequence 70.
Step 6: 2-Amino-3-carboxymuconate semialdehyde <=> Quinolinate. Quinolinate + H2O <=> 2-Amino-3-carboxymuconate semialdehyde (R04293). Non-enzymatic.
Step 7: Quinolinate <=> Nicotinate D-ribonucleotide. Reaction R03348. No gene is listed for this step.
Step 8: Nicotinate D-ribonucleotide <=> Deamino-NAD+. ATP + Nicotinate D-ribonucleotide <=> Diphosphate + Deamino-NAD+ (R03005, EC 2.7.7.1, 2.7.7.18). Catalysed by nicotinamide mononucleotide adenylyltransferase: NMNAT1 (104458041), NMNAT2 (104463079), 104470644.
Step 9: Deamino-NAD+ <=> NAD+. ATP + Deamino-NAD+ + L-Glutamine + H2O <=> AMP + Diphosphate + NAD+ + L-Glutamate (R00257, EC 6.3.5.1). Catalysed by NAD+ synthase (glutamine-hydrolysing): NADSYN1 (104458151).

Reaction sequence 74 (genes listed for only part of it):
Step 1: [Protein]-L-serine + UDP-N-acetyl-D-galactosamine <=> Tn antigen. UDP-N-acetyl-D-galactosamine + [Protein]-L-serine <=> UDP + Tn antigen (R05907, EC 2.4.1.41). Catalysed by polypeptide N-acetylgalactosaminyltransferase: GALNT14 (104458159), GALNT11 (104461172), 104461608, GALNT16 (104462453), GALNT7 (104463053), GALNT1 (104463861), GALNT8 (104464562), GALNT2 (104466055), GALNT5 (104466408), 104467965, GALNT15 (104468757), 104469331, GALNT3 (104471639), GALNT12 (104472405).
Step 2: Tn antigen <=> Thomsen-Friedenreich antigen. UDP-D-galactose + Tn antigen <=> UDP + Thomsen-Friedenreich antigen (R05908, EC 2.4.1.122). Catalysed by glycoprotein-N-acetylgalactosamine 3-beta-galactosyltransferase: C1GALT1 (104459873); C1GALT1-specific chaperone 1: C1GALT1C1 (104458048).
Step 3: Thomsen-Friedenreich antigen <=> (Gal)1 (GalNAc)1 (GlcNAc)1 (Ser/Thr)1. UDP-N-acetyl-D-glucosamine + Thomsen-Friedenreich antigen <=> UDP + G00025 (R05912, EC 2.4.1.102). Catalysed by beta-1,3-galactosyl-O-glycosyl-glycoprotein beta-1,6-N-acetylglucosaminyltransferase: GCNT1 (104467207); N-acetylglucosaminyltransferase 3, mucin type: 104466383; beta-1,6-N-acetylglucosaminyltransferase 4: GCNT4 (104464773).
Step 4: From the product of step 1: Tn antigen <=> (GalNAc)1 (GlcNAc)1 (Ser/Thr)1. Reaction R05909. No gene is listed for this step.
Step 5: (GalNAc)1 (GlcNAc)1 (Ser/Thr)1 <=> (GalNAc)1 (GlcNAc)2 (Ser/Thr)1. UDP-N-acetyl-D-glucosamine + G00028 <=> UDP + G00029 (R05915, EC 2.4.1.148). Catalysed by N-acetylglucosaminyltransferase 3, mucin type: 104466383.
Step 6: From the product of step 1: Tn antigen <=> (GalNAc)1 (GlcNAc)1 (Ser/Thr)1. UDP-N-acetyl-D-glucosamine + Tn antigen <=> UDP + G00031 (R05910, EC 2.4.1.102). Catalysed by beta-1,3-galactosyl-O-glycosyl-glycoprotein beta-1,6-N-acetylglucosaminyltransferase: GCNT1.

Reaction sequence 75 (genes listed for only part of it):
Step 1: L-Tyrosine <=> 3-(4-Hydroxyphenyl)pyruvate. L-Tyrosine + 2-Oxoglutarate <=> 3-(4-Hydroxyphenyl)pyruvate + L-Glutamate (R00734, EC 2.6.1.1, 2.6.1.5). Catalysed by tyrosine aminotransferase: TAT; aspartate aminotransferase, cytoplasmic: GOT1 (104468564); aspartate aminotransferase, mitochondrial: GOT2 (104458843). Alternatively: L-Tyrosine + H2O + Oxygen <=> 3-(4-Hydroxyphenyl)pyruvate + Ammonia + Hydrogen peroxide (R00729, EC 1.4.3.2). Catalysed by L-amino-acid oxidase: IL4I1 (104463619), 104464838.
Step 2: 3-(4-Hydroxyphenyl)pyruvate <=> Homogentisate. 3-(4-Hydroxyphenyl)pyruvate + Oxygen <=> Homogentisate + CO2 (R02521, EC 1.13.11.27). Catalysed by 4-hydroxyphenylpyruvate dioxygenase: HPD (104468712).
Step 3: Homogentisate <=> 4-Maleylacetoacetate. Homogentisate + Oxygen <=> 4-Maleylacetoacetate (R02519, EC 1.13.11.5). Catalysed by homogentisate 1,2-dioxygenase: HGD (104469359).
Step 4: 4-Maleylacetoacetate <=> 4-Fumarylacetoacetate. Reaction R03181. No gene is listed for this step.
Step 5: 4-Fumarylacetoacetate <=> Acetoacetate + Fumarate. Acetoacetate + Fumarate <=> 4-Fumarylacetoacetate + H2O (R01364, EC 3.7.1.2). Catalysed by fumarylacetoacetase: FAH (104465588).

Reaction sequence 76 (genes listed for only part of it):
Step 1: Acetyl-CoA <=> Acetoacetyl-CoA. Reaction R00238 (ACAT2, ACAT1, ACAA2, HADHB, ACAA1), as in step 28 of reaction sequence 2.
Step 2: Acetoacetyl-CoA + Acetyl-CoA <=> (S)-3-Hydroxy-3-methylglutaryl-CoA. (S)-3-Hydroxy-3-methylglutaryl-CoA + CoA <=> Acetyl-CoA + H2O + Acetoacetyl-CoA (R01978, EC 2.3.3.10). Catalysed by hydroxymethylglutaryl-CoA synthase: HMGCS1 (104469505).
Step 3: (S)-3-Hydroxy-3-methylglutaryl-CoA <=> (R)-Mevalonate. (R)-Mevalonate + CoA + 2 NADP+ <=> (S)-3-Hydroxy-3-methylglutaryl-CoA + 2 NADPH + 2 H+ (R02082, EC 1.1.1.34). Catalysed by hydroxymethylglutaryl-CoA reductase (NADPH): HMGCR (104472022).
Step 4: (R)-Mevalonate <=> (R)-5-Phosphomevalonate. ATP + (R)-Mevalonate <=> ADP + (R)-5-Phosphomevalonate (R02245, EC 2.7.1.36). Catalysed by mevalonate kinase: MVK (104464645).
Step 5: (R)-5-Phosphomevalonate <=> (R)-5-Diphosphomevalonate. Reaction R03245. No gene is listed for this step.
Step 6: (R)-5-Diphosphomevalonate <=> Isopentenyl diphosphate. Reaction R01121. No gene is listed for this step.
Step 7: Isopentenyl diphosphate <=> Dimethylallyl diphosphate (R01123, EC 5.3.3.2). Catalysed by isopentenyl-diphosphate Delta-isomerase: 104459812.

Reaction sequence 77 (genes listed for only part of it):
Step 1: Heparan sulfate <=> (GlcA)2 (GlcN)1 (GlcNAc)1 (LIdoA)1 (S)4. Heparan sulfate + H2O <=> Heparan sulfate + G13034 (R07811, EC 3.2.1.166, 3.2.1.-). Catalysed by heparanase: HPSE (104464706); heparanase 2: HPSE2 (104472126).
Step 2: (GlcA)2 (GlcN)1 (GlcNAc)1 (LIdoA)1 (S)4 <=> (GlcA)2 (GlcN)1 (GlcNAc)1 (LIdoA)1 (S)3. G13034 + H2O <=> G13035 + Sulfate (R07812, EC 3.1.6.13). Catalysed by iduronate 2-sulfatase: IDS (104458172).
Step 3: (GlcA)2 (GlcN)1 (GlcNAc)1 (LIdoA)1 (S)3 <=> (GlcA)2 (GlcN)1 (GlcNAc)1 (S)3. G13035 + H2O <=> G13036 + L-Iduronic acid (R07813, EC 3.2.1.76). Catalysed by L-iduronidase: IDUA (104470372).
Step 4: (GlcA)2 (GlcN)1 (GlcNAc)1 (S)3 <=> (GlcA)2 (GlcN)1 (GlcNAc)1 (S)2. Reaction R07814. No gene is listed for this step.
Step 5: (GlcA)2 (GlcN)1 (GlcNAc)1 (S)2 <=> (GlcA)2 (GlcNAc)2 (S)2. Acetyl-CoA + G13037 <=> CoA + G13038 (R07815, EC 2.3.1.78). Catalysed by heparan-alpha-glucosaminide N-acetyltransferase: HGSNAT (104465384).
Step 6: (GlcA)2 (GlcNAc)2 (S)2 <=> (GlcA)2 (GlcNAc)1 (S)2. Reaction R07816. No gene is listed for this step.
Step 7: (GlcA)2 (GlcNAc)1 (S)2 <=> (GlcA)2 (GlcNAc)1 (S)1. Reaction R07817. No gene is listed for this step.
Step 8: (GlcA)2 (GlcNAc)1 (S)1 <=> (GlcA)1 (GlcNAc)1 (S)1. Reaction R07818. No gene is listed for this step.
Step 9: (GlcA)1 (GlcNAc)1 (S)1 <=> (GlcA)1 (GlcNAc)1. G09660 + H2O <=> G02632 + Sulfate (R07819, EC 3.1.6.14). Catalysed by N-acetylglucosamine-6-sulfatase: GNS.

Reaction sequence 78 (genes listed for only part of it):
Step 1: UDP <=> dUDP. Reaction R02018 (RRM1, 104461824, 104468709), as in step 7 of reaction sequence 10.
Step 2: dUDP <=> dUTP. Reaction R02331 (104458032, NME6, NME3, NME7, 104467095, 104460577), as in step 8 of reaction sequence 10.
Step 3: dUTP <=> dUMP. dUTP + H2O <=> dUMP + Diphosphate (R02100, EC 3.6.1.23). Catalysed by dUTP diphosphatase: DUT (104466085).
Step 4: dUMP <=> dTMP. dUMP + 5,10-Methylenetetrahydrofolate <=> Dihydrofolate + dTMP (R02101, EC 2.1.1.45). Catalysed by thymidylate synthase: TYMS (104472029).
Step 5: dTMP <=> dTDP. Reaction R02094. No gene is listed for this step.
Step 6: dTDP <=> dTTP. ATP + dTDP <=> ADP + dTTP (R02093, EC 2.7.4.6). Catalysed by nucleoside-diphosphate kinase: 104458032, NME6, NME3, NME7, 104467095; adenylate/nucleoside-diphosphate kinase: 104460577.

Reaction sequence 79 (genes listed for only part of it):
Step 1: L-Tyrosine <=> 3,4-Dihydroxy-L-phenylalanine. L-Tyrosine + Oxygen <=> 3,4-Dihydroxy-L-phenylalanine + H2O (R00731, EC 1.14.18.1). Catalysed by tyrosinase: TYR (104465724). Alternatively: Tetrahydrobiopterin + L-Tyrosine + Oxygen <=> 3,4-Dihydroxy-L-phenylalanine + Dihydrobiopterin + H2O (R01815, EC 1.14.16.2). Catalysed by tyrosine 3-monooxygenase: 104467547, 104472140.
Step 2: 3,4-Dihydroxy-L-phenylalanine <=> Dopamine. 3,4-Dihydroxy-L-phenylalanine <=> Dopamine + CO2 (R02080, EC 4.1.1.28). Catalysed by aromatic-L-amino-acid/L-tryptophan decarboxylase: DDC.
Step 3: Dopamine <=> L-Noradrenaline. Dopamine + 2 Ascorbate + Oxygen <=> L-Noradrenaline + 2 Monodehydroascorbate + H2O (R02535, EC 1.14.17.1). Catalysed by dopamine beta-monooxygenase: DBH (104462249).
Step 4: L-Noradrenaline <=> L-Adrenaline. Reaction R02533. No gene is listed for this step.

Reaction sequence 80 (genes listed for only part of it):
Step 1: 1D-myo-Inositol 1,3,4,5-tetrakisphosphate <=> 1D-myo-Inositol 1,3,4-trisphosphate. 1D-myo-Inositol 1,3,4,5-tetrakisphosphate + H2O <=> 1D-myo-Inositol 1,3,4-trisphosphate + Orthophosphate (R03430, EC 3.1.3.56). Catalysed by inositol polyphosphate 5-phosphatase INPP5J/K: INPP5K (104466929), INPP5J (104467978).
Step 2: 1D-myo-Inositol 1,3,4-trisphosphate <=> D-myo-Inositol 3,4-bisphosphate. Reaction R03427. No gene is listed for this step.
Step 3: D-myo-Inositol 3,4-bisphosphate <=> 1D-myo-Inositol 3-phosphate. D-myo-Inositol 3,4-bisphosphate + H2O <=> 1D-myo-Inositol 3-phosphate + Orthophosphate (R04372, EC 3.1.3.66). Catalysed by inositol polyphosphate-4-phosphatase: INPP4A (104459086), INPP4B (104464953).
Step 4: 1D-myo-Inositol 3-phosphate <=> myo-Inositol. 1D-myo-Inositol 3-phosphate + H2O <=> myo-Inositol + Orthophosphate (R01187, EC 3.1.3.25). Catalysed by myo-inositol-1(or 4)-monophosphatase: IMPA2 (104464669), IMPA1 (104466641).

Reaction sequence 81 (genes listed for only part of it):
Step 1: [Protein]-L-serine <=> (Xyl)1 (Ser)1. UDP-D-xylose + [Protein]-L-serine <=> UDP + G00154 (R05925, EC 2.4.2.26). Catalysed by protein xylosyltransferase: XYLT2 (104465908), XYLT1 (104466750).
Step 2: (Xyl)1 (Ser)1 <=> (Gal)1 (Xyl)1 (Ser)1. UDP-D-galactose + G00154 <=> UDP + G00155 (R05926, EC 2.4.1.133). Catalysed by xylosylprotein 4-beta-galactosyltransferase: B4GALT7 (104459462).
Step 3: (Gal)1 (Xyl)1 (Ser)1 <=> (Gal)2 (Xyl)1 (Ser)1. UDP-D-galactose + G00155 <=> UDP + G00156 (R05927, EC 2.4.1.134). Catalysed by galactosylxylosylprotein 3-beta-galactosyltransferase: B3GALT6 (104469478).
Step 4: (Gal)2 (Xyl)1 (Ser)1 <=> (Gal)2 (GlcA)1 (Xyl)1 (Ser)1. Reaction R05928. No gene is listed for this step.

Reaction sequence 82 (genes listed for only part of it):
Step 1: L-Histidine <=> Urocanate. L-Histidine <=> Urocanate + Ammonia (R01168, EC 4.3.1.3). Catalysed by histidine ammonia-lyase: HAL (104471625).
Step 2: Urocanate <=> 4-Imidazolone-5-propanoate. 4-Imidazolone-5-propanoate <=> Urocanate + H2O (R02914, EC 4.2.1.49). Catalysed by urocanate hydratase: UROC1 (104471767).
Step 3: 4-Imidazolone-5-propanoate <=> N-Formimino-L-glutamate. 4-Imidazolone-5-propanoate + H2O <=> N-Formimino-L-glutamate (R02288, EC 3.5.2.7). Catalysed by imidazolonepropionase: AMDHD1 (104471626).
Step 4: N-Formimino-L-glutamate <=> N-Formyl-L-glutamate. Reaction R02286. No gene is listed for this step.
Step 5: N-Formyl-L-glutamate <=> L-Glutamate. Reaction R00525. No gene is listed for this step.

Reaction sequence 83:
Step 1: Propanoyl-CoA <=> (S)-Methylmalonyl-CoA. ATP + Propanoyl-CoA + HCO3- <=> ADP + Orthophosphate + (S)-Methylmalonyl-CoA (R01859, EC 6.4.1.3). Catalysed by propionyl-CoA carboxylase beta subunit: PCCB (104472349).
Step 2: (S)-Methylmalonyl-CoA <=> (R)-Methylmalonyl-CoA. (R)-Methylmalonyl-CoA <=> (S)-Methylmalonyl-CoA (R02765, EC 5.1.99.1). Catalysed by methylmalonyl-CoA/ethylmalonyl-CoA epimerase: MCEE (104460697).
Step 3: (R)-Methylmalonyl-CoA <=> Succinyl-CoA (R00833, EC 5.4.99.2). Catalysed by methylmalonyl-CoA mutase: MMUT (104468225).

Reaction sequence 84 (genes listed for only part of it):
Step 1: Glycine + Lipoylprotein <=> [Protein]-S8-aminomethyldihydrolipoyllysine + CO2 (R03425, EC 1.4.4.2). Catalysed by glycine cleavage system P protein (glycine dehydrogenase): 104462151.
Step 2: [Protein]-S8-aminomethyldihydrolipoyllysine + Tetrahydrofolate <=> Dihydrolipoylprotein + 5,10-Methylenetetrahydrofolate + Ammonia. Reaction R04125. No gene is listed for this step.
Step 3: Dihydrolipoylprotein <=> Lipoylprotein. Dihydrolipoylprotein + NAD+ <=> Lipoylprotein + NADH + H+ (R03815, EC 1.8.1.4). Catalysed by dihydrolipoyl dehydrogenase: DLD.
Step 4: From the substrate of step 2: Glycine + Tetrahydrofolate <=> Ammonia + 5,10-Methylenetetrahydrofolate. Reaction R01221 (104462151, DLD, GCSH), as in step 10 of reaction sequence 64.

Reaction sequence 85 (genes listed for only part of it):
Step 1: Dermatan sulfate <=> (GalNAc)2 (GlcA)1 (LIdoA)1 (S)3. Reaction R07820. No gene is listed for this step.
Step 2: (GalNAc)2 (GlcA)1 (LIdoA)1 (S)3 <=> (GalNAc)2 (GlcA)1 (LIdoA)1 (S)2. G13041 + H2O <=> G13042 + Sulfate (R07821, EC 3.1.6.13). Catalysed by iduronate 2-sulfatase: IDS.
Step 3: (GalNAc)2 (GlcA)1 (LIdoA)1 (S)2 <=> (GalNAc)2 (GlcA)1 (S)2. G13042 + H2O <=> G12336 + L-Iduronic acid (R07822, EC 3.2.1.76). Catalysed by L-iduronidase: IDUA.
Step 4: (GalNAc)2 (GlcA)1 (S)2 <=> (GalNAc)2 (GlcA)1 (S)1. Reaction R07823. No gene is listed for this step.
Step 5: (GalNAc)2 (GlcA)1 (S)1 <=> DWA-2. G13043 + H2O <=> DWA-2 + N-Acetylgalactosamine (R07824, EC 3.2.1.35). Catalysed by hyaluronoglucosaminidase: SPAM1 (104461512), 104461513, HYAL4 (104461514), HYAL2 (104466412), 104469442.

Reaction sequence 86 (genes listed for only part of it):
Step 1: D-Glucose 1-phosphate <=> UDP-glucose. Reaction R00289 (UGP2), as in step 3 of reaction sequence 41.
Step 2: UDP-glucose <=> Amylose. UDP-glucose + Amylose <=> UDP + Amylose (R00292, EC 2.4.1.11, 2.4.1.242). Catalysed by glycogenin: 104460914, GYG1 (104465922).
Step 3: From the substrate of step 1: D-Glucose 1-phosphate <=> ADP-glucose. Reaction R00948. No gene is listed for this step.
Step 4: ADP-glucose <=> Amylose. Reaction R02421. No gene is listed for this step.
Step 5: Amylose <=> Starch (R02110, EC 2.4.1.18). Catalysed by 1,4-alpha-glucan branching enzyme: GBE1 (104469353).

Reaction sequence 87 (genes listed for only part of it):
Step 1: Octanoyl-[acp] <=> [Lipoyl-carrier protein E2]-N6-octanoyl-L-lysine. Octanoyl-[acp] + Lipoyl-carrier protein E2 <=> [Lipoyl-carrier protein E2]-N6-octanoyl-L-lysine + Acyl-carrier protein (R12427, EC 2.3.1.181). Catalysed by lipoyltransferase 1: LIPT1 (104459391).
Step 2: [Lipoyl-carrier protein E2]-N6-octanoyl-L-lysine <=> Enzyme N6-(dihydrolipoyl)lysine. [Lipoyl-carrier protein E2]-N6-octanoyl-L-lysine + [Fe-S] cluster scaffold protein carrying a [4Fe-4S]2+ cluster + 2 S-Adenosyl-L-methionine + 2 Reduced [2Fe-2S] ferredoxin + 8 H+ <=> Enzyme N6-(dihydrolipoyl)lysine + [Fe-S] cluster scaffold protein + 2 Hydrogen sulfide + 4 Fe2+ + 2 L-Methionine + 2 5'-Deoxyadenosine + 2 Oxidized [2Fe-2S] ferredoxin (R12423, EC 2.8.1.8). Catalysed by lipoyl synthase: 104458334.
Step 3: From the substrate of step 1: Octanoyl-[acp] <=> [Glycine cleavage system H]-N6-octanoyl-L-lysine. Reaction R12428. No gene is listed for this step.
Step 4: [Glycine cleavage system H]-N6-octanoyl-L-lysine <=> Dihydrolipoylprotein. [Glycine cleavage system H]-N6-octanoyl-L-lysine + [Fe-S] cluster scaffold protein carrying a [4Fe-4S]2+ cluster + 2 S-Adenosyl-L-methionine + 2 Reduced [2Fe-2S] ferredoxin + 8 H+ <=> Dihydrolipoylprotein + [Fe-S] cluster scaffold protein + 2 Hydrogen sulfide + 4 Fe2+ + 2 L-Methionine + 2 5'-Deoxyadenosine + 2 Oxidized [2Fe-2S] ferredoxin (R12424, EC 2.8.1.8). Catalysed by lipoyl synthase: 104458334.

Reaction sequence 88 (genes listed for only part of it):
Step 1: C22970 <=> C22971. C22970 + H2O <=> C22971 + Hexadecanoic acid (R13398, EC 3.-.-.-). Catalysed by GPI inositol-deacylase: PGAP1 (104467252).
Step 2: C22971 <=> C22963. C22971 + H2O <=> C22963 + Ethanolamine phosphate (R13399, EC 3.1.-.-). Catalysed by ethanolamine phosphate phosphodiesterase: MPPE1 (104464681).
Step 3: C22963 <=> C22964. Reaction R13394. No gene is listed for this step.
Step 4: C22964 <=> C22965. C22964 + Stearoyl-CoA <=> C22965 + CoA (R13396, EC 2.3.1.-). Catalysed by post-GPI attachment to proteins factor 2: PGAP2 (104472117).

Reaction sequence 89 (genes listed for only part of it):
Step 1: Progesterone <=> 17alpha-Hydroxyprogesterone. Progesterone + [Reduced NADPH---hemoprotein reductase] + Oxygen <=> 17alpha-Hydroxyprogesterone + [Oxidized NADPH---hemoprotein reductase] + H2O (R02211, EC 1.14.14.19). Catalysed by steroid 17alpha-monooxygenase / 17alpha-hydroxyprogesterone deacetylase: 104461069.
Step 2: 17alpha-Hydroxyprogesterone <=> 11-Deoxycortisol. Reaction R03326. No gene is listed for this step.
Step 3: 11-Deoxycortisol <=> Cortisol. Reaction R02843. No gene is listed for this step.
Step 4: Cortisol <=> Cortisone. Cortisol + NADP+ <=> Cortisone + NADPH + H+ (R02836, EC 1.1.1.146). Catalysed by corticosteroid 11-beta-dehydrogenase isozyme 1: 104459454, 104461626, HSD11B1 (104461631).

Reaction sequence 90 (genes listed for only part of it):
Step 1: 3-Phospho-D-glycerate <=> 3-Phosphonooxypyruvate. Reaction R01513. No gene is listed for this step.
Step 2: 3-Phosphonooxypyruvate <=> O-Phospho-L-serine. O-Phospho-L-serine + 2-Oxoglutarate <=> 3-Phosphonooxypyruvate + L-Glutamate (R04173, EC 2.6.1.52). Catalysed by phosphoserine aminotransferase: PSAT1 (104459589).
Step 3: O-Phospho-L-serine <=> L-Serine. O-Phospho-L-serine + H2O <=> L-Serine + Orthophosphate (R00582, EC 3.1.3.3). Catalysed by phosphoserine phosphatase: PSPH (104460238).

Reaction sequence 91 (genes listed for only part of it):
Step 1: (Gal)2 (GlcA)1 (Xyl)1 (Ser)1 <=> (Gal)2 (GlcA)1 (GlcNAc)1 (Xyl)1 (Ser)1. UDP-N-acetyl-D-glucosamine + G00157 <=> UDP + G00162 (R05930, EC 2.4.1.223). Catalysed by alpha-1,4-N-acetylglucosaminyltransferase EXTL2: EXTL2 (104458378); alpha-1,4-N-acetylglucosaminyltransferase EXTL3: EXTL3 (104464178).
Step 2: (Gal)2 (GlcA)1 (GlcNAc)1 (Xyl)1 (Ser)1 <=> (Gal)2 (GlcA)2 (GlcNAc)1 (Xyl)1 (Ser)1. Reaction R05935. No gene is listed for this step.
Step 3: (Gal)2 (GlcA)2 (GlcNAc)1 (Xyl)1 (Ser)1 <=> (Gal)2 (GlcA)2 (GlcNAc)2 (Xyl)1 (Ser)1. UDP-N-acetyl-D-glucosamine + G00163 <=> UDP + G00164 (R05936, EC 2.4.1.224). Catalysed by alpha-1,4-N-acetylglucosaminyltransferase EXTL3: EXTL3.

Reaction sequence 92 (genes listed for only part of it):
Step 1: L-Arginine <=> Guanidinoacetate. L-Arginine + Glycine <=> L-Ornithine + Guanidinoacetate (R00565, EC 2.1.4.1). Catalysed by glycine amidinotransferase: GATM (104464247).
Step 2: Guanidinoacetate <=> Creatine. Reaction R01883. No gene is listed for this step.
Step 3: Creatine <=> Phosphocreatine. ATP + Creatine <=> ADP + Phosphocreatine (R01881, EC 2.7.3.2). Catalysed by creatine kinase: 104464771, 104465688.
Step 4: Phosphocreatine <=> Creatinine. Phosphocreatine <=> Creatinine + Orthophosphate (R07420). Non-enzymatic.

Reaction sequence 93 (genes listed for only part of it):
Step 1: Phosphatidate <=> CDP-diacylglycerol. CTP + Phosphatidate <=> Diphosphate + CDP-diacylglycerol (R01799, EC 2.7.7.41). Catalysed by phosphatidate cytidylyltransferase: CDS1 (104461354), 104462695.
Step 2: CDP-diacylglycerol <=> Phosphatidylserine. Reaction R01800. No gene is listed for this step.
Step 3: Phosphatidylserine <=> Phosphatidylethanolamine. Phosphatidylserine <=> Phosphatidylethanolamine + CO2 (R02055, EC 4.1.1.65). Catalysed by phosphatidylserine decarboxylase: PISD (104460200).

Reaction sequence 94 (genes listed for only part of it):
Step 1: Betaine <=> N,N-Dimethylglycine. Betaine + L-Homocysteine <=> N,N-Dimethylglycine + L-Methionine (R02821, EC 2.1.1.5). Catalysed by betaine-homocysteine S-methyltransferase: 104458762.
Step 2: N,N-Dimethylglycine <=> Sarcosine. Reaction R01565. No gene is listed for this step.
Step 3: Sarcosine <=> Glycine. Sarcosine + Tetrahydrofolate + Electron-transferring flavoprotein <=> Glycine + 5,10-Methylenetetrahydrofolate + Reduced electron-transferring flavoprotein (R00611, EC 1.5.8.3). Catalysed by sarcosine dehydrogenase: SARDH (104462250).

Further reactions:
- Cholesterol <=> 7alpha-Hydroxycholesterol. Cholesterol + Oxygen + [Reduced NADPH---hemoprotein reductase] <=> 7alpha-Hydroxycholesterol + [Oxidized NADPH---hemoprotein reductase] + H2O (R01463, EC 1.14.14.23). Catalysed by cholesterol 7alpha-monooxygenase: 104462701.
- 7alpha-Hydroxycholesterol <=> 7alpha-Hydroxycholest-4-en-3-one. 7alpha-Hydroxycholesterol + NAD+ <=> 7alpha-Hydroxycholest-4-en-3-one + NADH + H+ (R04263, EC 1.1.1.181). Catalysed by cholest-5-ene-3beta,7alpha-diol 3beta-dehydrogenase: HSD3B7 (104463607).
- 7alpha-Hydroxycholest-4-en-3-one <=> 4-Cholesten-7alpha,12alpha-diol-3-one. 7alpha-Hydroxycholest-4-en-3-one + [Reduced NADPH---hemoprotein reductase] + Oxygen <=> 4-Cholesten-7alpha,12alpha-diol-3-one + [Oxidized NADPH---hemoprotein reductase] + H2O (R04826, EC 1.14.14.139). Catalysed by sterol 12-alpha-hydroxylase: 104472378.
- 4-Cholesten-7alpha,12alpha-diol-3-one <=> 7alpha,12alpha-Dihydroxy-5beta-cholestan-3-one. 7alpha,12alpha-Dihydroxy-5beta-cholestan-3-one + NADP+ <=> 4-Cholesten-7alpha,12alpha-diol-3-one + NADPH + H+ (R04823, EC 1.3.1.3). Catalysed by 3-oxo-5-beta-steroid 4-dehydrogenase: AKR1D1 (104458967).
- (25R)-3alpha,7alpha,12alpha-Trihydroxy-5beta-cholestan-26-oyl-CoA <=> (25S)-3alpha,7alpha,12alpha-Trihydroxy-5beta-cholestan-26-oyl-CoA (R08734, EC 5.1.99.4). Catalysed by alpha-methylacyl-CoA racemase: AMACR (104472135).
- 7alpha-Hydroxycholest-4-en-3-one <=> 7alpha-Hydroxy-5beta-cholestan-3-one. 7alpha-Hydroxy-5beta-cholestan-3-one + NADP+ <=> 7alpha-Hydroxycholest-4-en-3-one + NADPH + H+ (R04817, EC 1.3.1.3). Catalysed by 3-oxo-5-beta-steroid 4-dehydrogenase: AKR1D1.
- (25R)-3alpha,7alpha-Dihydroxy-5beta-cholestanoyl-CoA <=> (25S)-3alpha,7alpha-Dihydroxy-5beta-cholestanoyl-CoA (R08739, EC 5.1.99.4). Catalysed by alpha-methylacyl-CoA racemase: AMACR.
- Obtusifoliol <=> 4alpha-Methyl-5alpha-ergosta-8,14,24(28)-trien-3beta-ol. Obtusifoliol + 3 [Reduced NADPH---hemoprotein reductase] + 3 Oxygen <=> 4alpha-Methyl-5alpha-ergosta-8,14,24(28)-trien-3beta-ol + Formate + 3 [Oxidized NADPH---hemoprotein reductase] + 4 H2O (R05731, EC 1.14.14.154). Catalysed by sterol 14alpha-demethylase: 104461710.
- Delta7-Avenasterol <=> 5-Dehydroavenasterol. Delta7-Avenasterol + 2 Ferrocytochrome b5 + Oxygen + 2 H+ <=> 5-Dehydroavenasterol + 2 Ferricytochrome b5 + 2 H2O (R07486, EC 1.14.19.20). Catalysed by Delta7-sterol 5-desaturase: SC5D.
- 5-Dehydroavenasterol <=> Isofucosterol (R07487, EC 1.3.1.21). Catalysed by 7-dehydrocholesterol reductase: DHCR7.
- Isofucosterol <=> beta-Sitosterol. Isofucosterol + NADPH + H+ <=> beta-Sitosterol + NADP+ (R07488, EC 1.3.1.-). Catalysed by Delta24-sterol reductase: DHCR24.
- Episterol <=> 5-Dehydroepisterol. Episterol + 2 Ferrocytochrome b5 + Oxygen + 2 H+ <=> 5-Dehydroepisterol + 2 Ferricytochrome b5 + 2 H2O (R07491, EC 1.14.19.20). Catalysed by Delta7-sterol 5-desaturase: SC5D.
- 5-Dehydroepisterol <=> 24-Methylenecholesterol (R07492, EC 1.3.1.21). Catalysed by 7-dehydrocholesterol reductase: DHCR7.
- 24-Methylenecholesterol <=> Campesterol. 24-Methylenecholesterol + NADPH + H+ <=> Campesterol + NADP+ (R07493, EC 1.3.1.-). Catalysed by Delta24-sterol reductase: DHCR24.
- (3S)-Citramalyl-CoA <=> Acetyl-CoA + Pyruvate (R00237, EC 4.1.3.25). Catalysed by (S)-citramalyl-CoA lyase: CLYBL (104457669).
- OPC8-CoA <=> trans-2-Enoyl-OPC8-CoA. OPC8-CoA + FAD <=> trans-2-Enoyl-OPC8-CoA + FADH2 (R07888, EC 1.3.3.6). Catalysed by acyl-CoA oxidase: 104462271, ACOX3.
- 3-Oxo-OPC8-CoA <=> OPC6-CoA. OPC6-CoA + Acetyl-CoA <=> CoA + 3-Oxo-OPC8-CoA (R07891, EC 2.3.1.16). Catalysed by acetyl-CoA acyltransferase 1: ACAA1.
- OPC6-CoA <=> trans-2-Enoyl-OPC6-CoA. OPC6-CoA + FAD <=> trans-2-Enoyl-OPC6-CoA + FADH2 (R07892, EC 1.3.3.6). Catalysed by acyl-CoA oxidase: 104462271, ACOX3.
- 3-Oxo-OPC6-CoA <=> OPC4-CoA. OPC4-CoA + Acetyl-CoA <=> CoA + 3-Oxo-OPC6-CoA (R07895, EC 2.3.1.16). Catalysed by acetyl-CoA acyltransferase 1: ACAA1.
- OPC4-CoA <=> trans-2-Enoyl-OPC4-CoA. OPC4-CoA + FAD <=> trans-2-Enoyl-OPC4-CoA + FADH2 (R07896, EC 1.3.3.6). Catalysed by acyl-CoA oxidase: 104462271, ACOX3.
- 3-Oxo-OPC4-CoA <=> (+)-7-Isojasmonic acid CoA. (+)-7-Isojasmonic acid CoA + Acetyl-CoA <=> CoA + 3-Oxo-OPC4-CoA (R07899, EC 2.3.1.16). Catalysed by acetyl-CoA acyltransferase 1: ACAA1.
- Citrate <=> Acetyl-CoA. ATP + Citrate + CoA <=> ADP + Orthophosphate + Acetyl-CoA + Oxaloacetate (R00352, EC 2.3.3.8). Catalysed by ATP citrate (pro-S)-lyase: ACLY (104463849).
- (2S)-Ethylmalonyl-CoA <=> (2R)-Ethylmalonyl-CoA (R09979, EC 5.1.99.1). Catalysed by methylmalonyl-CoA/ethylmalonyl-CoA epimerase: MCEE.
- 2-Oxoglutarate <=> L-Glutamate. L-Glutamate + NADP+ + H2O <=> 2-Oxoglutarate + Ammonia + NADPH + H+ (R00248, EC 1.4.1.3). Catalysed by glutamate dehydrogenase (NAD(P)+): 104467221.
- D-Erythrose 4-phosphate + Glycerone phosphate <=> Sedoheptulose 1,7-bisphosphate. Sedoheptulose 1,7-bisphosphate <=> Glycerone phosphate + D-Erythrose 4-phosphate (R01829, EC 4.1.2.13). Catalysed by fructose-bisphosphate aldolase, class I: 104463413.
- Dihydrofolate <=> Tetrahydrofolate. Tetrahydrofolate + NAD+ <=> Dihydrofolate + NADH + H+ (R00936, EC 1.5.1.3). Catalysed by dihydrofolate reductase: DHFR (104459837).
- Dihydrofolate <=> Tetrahydrofolate. Tetrahydrofolate + NADP+ <=> Dihydrofolate + NADPH + H+ (R00939, EC 1.5.1.3). Catalysed by dihydrofolate reductase: DHFR.
- 3-Methyl-2-oxobutanoic acid <=> L-Valine. L-Valine + 2-Oxoglutarate <=> 3-Methyl-2-oxobutanoic acid + L-Glutamate (R01214, EC 2.6.1.42). Catalysed by branched-chain amino acid aminotransferase: BCAT1.
- (S)-3-Methyl-2-oxopentanoic acid <=> L-Isoleucine. L-Isoleucine + 2-Oxoglutarate <=> (S)-3-Methyl-2-oxopentanoic acid + L-Glutamate (R02199, EC 2.6.1.42). Catalysed by branched-chain amino acid aminotransferase: BCAT1.
- D-Glycerate <=> 2-Phospho-D-glycerate. D-Glycerate + ATP <=> 2-Phospho-D-glycerate + ADP (R08572, EC 2.7.1.165). Catalysed by glycerate 2-kinase: GLYCTK (104465137).
- Malonyl-[acp] methyl ester <=> 3-Ketoglutaryl-[acp] methyl ester. Malonyl-[acp] methyl ester + Malonyl-[acyl-carrier protein] <=> 3-Ketoglutaryl-[acp] methyl ester + CO2 + Acyl-carrier protein (R10115, EC 2.3.1.179). Catalysed by 3-oxoacyl-[acyl-carrier-protein] synthase II: OXSM.
- Glutaryl-[acp] methyl ester <=> 3-Ketopimeloyl-[acp] methyl ester. Glutaryl-[acp] methyl ester + Malonyl-[acyl-carrier protein] <=> 3-Ketopimeloyl-[acp] methyl ester + CO2 + Acyl-carrier protein (R10119, EC 2.3.1.179). Catalysed by 3-oxoacyl-[acyl-carrier-protein] synthase II: OXSM.
- alpha-D-Sedoheptulopyranose 7-phosphate <=> 2-epi-5-epi-Valiolone. alpha-D-Sedoheptulopyranose 7-phosphate <=> 2-epi-5-epi-Valiolone + Orthophosphate (R10937, EC 4.2.3.152). Catalysed by 2-epi-5-epi-valiolone synthase: 104472365.
- Dodecanoyl-[acyl-carrier protein] <=> Dodecanoic acid. Dodecanoyl-[acyl-carrier protein] + H2O <=> Acyl-carrier protein + Dodecanoic acid (R04014, EC 3.1.2.21). Catalysed by medium-chain acyl-[acyl-carrier-protein] hydrolase: OLAH (104467261).
- Uridine <=> alpha-D-Ribose 1-phosphate. Uridine + Orthophosphate <=> Uracil + alpha-D-Ribose 1-phosphate (R01876, EC 2.4.2.3). Catalysed by uridine phosphorylase: UPP1 (104459949).
- Riboflavin <=> FMN. ATP + Riboflavin <=> ADP + FMN (R00549, EC 2.7.1.26). Catalysed by riboflavin kinase: 104459640, 104471772.
- 5-Methoxy-2-methyl-3-(all-trans-polyprenyl)benzene-1,4-diol <=> 3-Demethylubiquinol. 5-Methoxy-2-methyl-3-(all-trans-polyprenyl)benzene-1,4-diol + Reduced acceptor + Oxygen <=> 3-Demethylubiquinol + Acceptor + H2O (R12067, EC 1.14.99.60). Catalysed by 3-demethoxyubiquinol 3-hydroxylase: COQ7.
- L-Cystathionine <=> L-Homocysteine. L-Cystathionine + H2O <=> L-Homocysteine + Ammonia + Pyruvate (R01286, EC 4.4.1.13). Catalysed by kynurenine---oxoglutarate transaminase / cysteine-S-conjugate beta-lyase / glutamine---phenylpyruvate transaminase: KYAT3 (104458712), KYAT1 (104458753).
- L-Homocysteine <=> L-Methionine. 5-Methyltetrahydrofolate + L-Homocysteine <=> Tetrahydrofolate + L-Methionine (R00946, EC 2.1.1.13). Catalysed by 5-methyltetrahydrofolate--homocysteine methyltransferase: MTR (104470179).
- Cob(II)yrinate a,c diamide <=> Adenosyl cobyrinate a,c diamide. 2 ATP + 2 Cob(II)yrinate a,c diamide + [Reduced NADPH---hemoprotein reductase] <=> 2 Triphosphate + 2 Adenosyl cobyrinate a,c diamide + [Oxidized NADPH---hemoprotein reductase] (R12184, EC 2.5.1.17). Catalysed by cob(I)alamin adenosyltransferase: MMAB (104459081).
- 5-Carboxy-2-pentenoyl-CoA <=> (3S)-3-Hydroxyadipyl-CoA. 5-Carboxy-2-pentenoyl-CoA + H2O <=> (3S)-3-Hydroxyadipyl-CoA (R06942, EC 4.2.1.17). Catalysed by enoyl-CoA hydratase / 3-hydroxyacyl-CoA dehydrogenase / 3,2-trans-enoyl-CoA isomerase: EHHADH; enoyl-CoA hydratase / long-chain 3-hydroxyacyl-CoA dehydrogenase: HADHA.

The pathway described above: Metabolic pathways - Pterocles gutturalis (yellow-throated sandgrouse)
KEGG pathway pguu01100
